# Cationic antimicrobial peptide (CAMP) resistance - Staphylococcus aureus subsp. aureus MRSA252 (MRSA)
KEGG pathway sar01503
Organism: Staphylococcus aureus subsp. aureus MRSA252 (MRSA) (Prokaryotes > Bacteria > Bacilli > Staphylococcus)
Derived from the reference map by orthology, which does not show that the pathway is active here.
Class: Human Diseases > Drug resistance: antimicrobial

Interactions and regulation (reference wiring, genes placed by orthology)
* sak inhibits Defensin alpha-1.
* Polymyxin B (INN) activates SAR0670 [graS].
* SAR0670 [graS] activates SAR0669 [graR].
* SAR0669 [graR] induces expression of dltA, dltB, dltC, dltD, mprF, SAR0671 [vraF] and SAR0672 [vraG].
* dltD binds dltB.
* aur inhibits LL-37.
* SAR0672 [vraG] binds SAR0671 [vraF].
* dltC binds D-Alanine.

Genes
* SAR1805: putative protease [K04771; EC 3.4.21.107]
* SAR0670: putative sensor histidine kinase protein [K19077; EC 2.7.13.3]
* SAR0669: putative response regulator protein [K19078]
* dltA (SAR0894): D-alanine-D-alanyl carrier protein ligase [K03367; EC 6.1.1.13]
* dltB (SAR0895): putative activated D-alanine transport protein [K03739]
* dltC (SAR0896): D-alanyl carrier protein [K14188; EC 6.1.1.13]
* dltD (SAR0897): putative lipoteichoic acid biosynthesis protein [K03740]
* mprF (SAR1372): putative membrane protein [K14205; EC 2.3.2.3]
* SAR0671: putative ABC transporter protein [K19079]
* SAR0672: putative ABC transporter permease [K19080]
* sak (SAR2039): staphylokinase precursor [K14198]
* aur (SAR2716): zinc metalloproteinase aureolysin precursor [K01401; EC 3.4.24.29]

Modules complete in this genome
* Cationic antimicrobial peptide (CAMP) resistance, dltABCD operon (M00725)
* Cationic antimicrobial peptide (CAMP) resistance, lysyl-phosphatidylglycerol (L-PG) synthase MprF (M00726)
* Cationic antimicrobial peptide (CAMP) resistance, VraFG transporter (M00730)
